Taurine and hypotaurine metabolism in Escherichia coli KTE179
Subsystem of AGORA2 Escherichia coli KTE179, a genome-scale metabolic model of Escherichia coli KTE179, version 2.01. It holds 3 reactions and 9 genes.

reaction | equation | compartment | EC | gene rule | PMID
3-Sulfoalanine Carboxy-Lyase | L-cysteate(1-) + H+ => CO2 + Taurine | cytosol | 4.1.1.15, 4.1.1.29 | WP_000978670.1 or WKW_RS01595 or WP_001295380.1 or WP_000671170.1 | -
L-arginine:taurine amidinotransferase | L-arginine + Taurine <=> Ornithine + Taurocyamine | cytosol | - | WKW_RS19885 or WKW_RS00750 or WKW_RS11440 or WKW_RS03455 | -
Hypotaurine:NAD+ Oxidoreductase | H2O + Hypotaurine + NAD+ <=> H+ + NADH + Taurine | cytosol | - | WP_000160799.1 | -

Genes: WP_000978670.1, WKW_RS01595, WP_001295380.1, WP_000671170.1, WKW_RS19885, WKW_RS00750, WKW_RS11440, WKW_RS03455, WP_000160799.1